Model Exported from COBRA Toolbox (hongzhonglu/yeast_GEM_multi_omics_analysis): Transport [c, m]
Organism: Saccharomyces cerevisiae S288C
104 reactions and 20 genes.

- 2-oxoadipic acid (s_0177) + 2-oxoglutarate (s_0180) ⇌ 2-oxoadipic acid (s_0176) + 2-oxoglutarate (s_0182) in the cytoplasm. 2-oxoadipate and 2-oxoglutarate transport, encoded by ODC2 or ODC1.
- 2-oxoglutarate (s_0180) + citrate (s_0524) ⇌ 2-oxoglutarate (s_0182) + citrate (s_0522) in the cytoplasm. AKG transporter, mitochonrial, encoded by YHM2.
- (S)-malate (s_0068) + citrate (s_0522) ⇌ (S)-malate (s_0066) + citrate (s_0524) in the cytoplasm. citrate transport, encoded by CTP1.
- citrate (s_0522) + phosphoenolpyruvate (s_1361) ⇌ citrate (s_0524) + phosphoenolpyruvate (s_1360) in the cytoplasm. citrate transport, encoded by CTP1.
- citrate (s_0522) + isocitrate (s_0941) ⇌ citrate (s_0524) + isocitrate (s_0940) in the cytoplasm. citrate transport, encoded by CTP1.
- 3-hexaprenyl-4,5-dihydroxybenzoic acid (s_0212) ⇌ 3-hexaprenyl-4,5-dihydroxybenzoic acid (s_0213) in the cytoplasm. 3-hexaprenyl-4,5-dihydroxybenzoate transport, no gene assigned.
- ADP (s_0394) + ATP (s_0437) ⇌ ADP (s_0397) + ATP (s_0434) in the cytoplasm. ADP/ATP transporter, encoded by PET9 or AAC3 or AAC1.
- coenzyme A (s_0529) → coenzyme A (s_0532) in the cytoplasm. coenzyme A transport, encoded by LEU5.
- (R)-lactate (s_0025) + H+ (s_0794) → (R)-lactate (s_0027) + H+ (s_0799) in the cytoplasm. D-lactate transport, no gene assigned.
- (R)-lactate (s_0025) + pyruvate (s_1401) ⇌ (R)-lactate (s_0027) + pyruvate (s_1399) in the cytoplasm. D-lactate/pyruvate antiport, no gene assigned.
- iron(2+) (s_0924) → iron(2+) (s_0926) in the cytoplasm. iron (II) transport, encoded by MRS3 or MRS4.
- isopentenyl diphosphate (s_0943) ⇌ isopentenyl diphosphate (s_0945) in the cytoplasm. isopentenyl diphosphate transport, no gene assigned.
- L-glutamate (s_0991) → L-glutamate (s_0993) in the cytoplasm. L-glutamate transport, encoded by AGC1.
- H+ (s_0794) + ornithine (s_1268) → H+ (s_0799) + ornithine (s_1266) in the cytoplasm. ornithine transport, encoded by ORT1.
- H+ (s_0794) + oxaloacetate (s_1271) → H+ (s_0799) + oxaloacetate (s_1273) in the cytoplasm. oxaloacetate transport, encoded by OAC1.
- pentaprenyl diphosphate (s_1311) ⇌ pentaprenyl diphosphate (s_1313) in the cytoplasm. pentaprenyl diphosphate transport, no gene assigned.
- H+ (s_0794) + phosphate (s_1322) → H+ (s_0799) + phosphate (s_1326) in the cytoplasm. phosphate transport, encoded by PIC2 or MIR1.
- fumarate (s_0727) + succinate (s_1458) → fumarate (s_0725) + succinate (s_1460) in the cytoplasm. succinate-fumarate transport, encoded by SFC1.
- 7-phospho-2-dehydro-3-deoxy-D-arabino-heptonic acid (s_0349) ⇌ 7-phospho-2-dehydro-3-deoxy-D-arabino-heptonic acid (s_0350) in the cytoplasm. 2-dehydro-3-deoxy-D-arabino-heptonate7-phohsphate transport, no gene assigned.
- 2-dehydropantoate (s_0149) ⇌ 2-dehydropantoate (s_0150) in the cytoplasm. 2-dehydropantoate transport, no gene assigned.
- 2-isopropylmalate (s_0162) ⇌ 2-isopropylmalate (s_0164) in the cytoplasm. 2-isopropylmalate transport, encoded by OAC1.
- 2-methylbutanol (s_0169) ⇌ 2-methylbutanol (s_0171) in the cytoplasm. 2-methyl-1-butanol transport, no gene assigned.
- 2-methylbutanal (s_0166) ⇌ 2-methylbutanal (s_0168) in the cytoplasm. 2-methylbutanal transport, no gene assigned.
- isobutyraldehyde (s_0937) ⇌ isobutyraldehyde (s_0939) in the cytoplasm. 2-methylpropanal transport, no gene assigned.
- 2-oxobutanoate (s_0178) ⇌ 2-oxobutanoate (s_0179) in the cytoplasm. 2-oxobutanoate transporter, encoded by AQR1 or JEN1.
- 2-phenylethanol (s_0187) ⇌ 2-phenylethanol (s_0185) in the cytoplasm. 2-phenylethanol transport, no gene assigned.
- (2S)-2-isopropyl-3-oxosuccinate (s_0010) ⇌ (2S)-2-isopropyl-3-oxosuccinate (s_0011) in the cytoplasm. 3-carboxy-4-methyl-2-oxopentanoate transport, no gene assigned.
- (S)-3-methyl-2-oxopentanoate (s_0056) ⇌ (S)-3-methyl-2-oxopentanoate (s_0060) in the cytoplasm. 3-methyl-2-oxopentanoate transport, no gene assigned.
- 3-methylbutanal (s_0234) ⇌ 3-methylbutanal (s_0236) in the cytoplasm. 3-methylbutanal transport, no gene assigned. MetaNetX ID curated (PR #220)
- 3-hexaprenyl-4-hydroxybenzoic acid (s_0215) ⇌ 3-hexaprenyl-4-hydroxybenzoic acid (s_0216) in the cytoplasm. 3-octaprenyl-4-hydroxybenzoate transport, no gene assigned.
- 4-aminobenzoate (s_0271) ⇌ 4-aminobenzoate (s_0273) in the cytoplasm. 4-aminobenzoate transport, no gene assigned.
- 4-aminobutanal (s_0274) ⇌ 4-aminobutanal (s_0275) in the cytoplasm. 4-aminobutanal transport, no gene assigned.
- gamma-aminobutyrate (s_0734) ⇌ gamma-aminobutyrate (s_0738) in the cytoplasm. 4-aminobutyrate transport, no gene assigned.
- 4-hydroxy-2-oxoglutarate (s_0282) ⇌ 4-hydroxy-2-oxoglutarate (s_0283) in the cytoplasm. 4-hydroxy-2-oxoglutarate transport, no gene assigned.
- 4-hydroxybenzoate (s_0286) ⇌ 4-hydroxybenzoate (s_0287) in the cytoplasm. 4-hydroxybenzoate transport, no gene assigned.
- 5-aminolevulinate (s_0315) ⇌ 5-aminolevulinate (s_0317) in the cytoplasm. 5-aminolevulinate transport, no gene assigned.
- acetaldehyde (s_0361) ⇌ acetaldehyde (s_0359) in the cytoplasm. acetaldehyde transport, no gene assigned.
- adenine (s_0383) ⇌ adenine (s_0385) in the cytoplasm. adenine transport, no gene assigned.
- L-asparagine (s_0969) → L-asparagine (s_0971) in the cytoplasm. asparagine transport, encoded by GNP1.
- carbon dioxide (s_0456) ⇌ carbon dioxide (s_0460) in the cytoplasm. CO2 transport, no gene assigned.
- D-erythrose 4-phosphate (s_0551) ⇌ D-erythrose 4-phosphate (s_0552) in the cytoplasm. D-erythrose 4-phosphate transport, no gene assigned.
- 7,8-dihydroneopterin (s_0343) ⇌ 7,8-dihydroneopterin (s_0344) in the cytoplasm. dhnpt transport, no gene assigned.
- dihydrofolic acid (s_0625) ⇌ dihydrofolic acid (s_0626) in the cytoplasm. dihydrofolate transport, no gene assigned.
- 7,8-dihydropteroate (s_0347) ⇌ 7,8-dihydropteroate (s_0348) in the cytoplasm. dihydropteroate transport, no gene assigned. MetaNetX ID curated (PR #220)
- dihydroxyacetone phosphate (s_0632) ⇌ dihydroxyacetone phosphate (s_0629) in the cytoplasm. dihydroxyacetone phosphate transport, no gene assigned.
- ethanol (s_0680) ⇌ ethanol (s_0682) in the cytoplasm. ethanol transport, mitochondrial, no gene assigned.
- farnesyl diphosphate (s_0190) ⇌ farnesyl diphosphate (s_0191) in the cytoplasm. farnesyl diphosphate transport, no gene assigned.
- formate (s_0724) → formate (s_0722) in the cytoplasm. formate transport, no gene assigned.
- glycerol 3-phosphate (s_0767) ⇌ glycerol 3-phosphate (s_0770) in the cytoplasm. glycerol-3-phosphate shuttle, no gene assigned.
- L-glycine (s_1003) ⇌ L-glycine (s_1005) in the cytoplasm. glycine transport, encoded by YMC1.
- glycolaldehyde (s_0775) ⇌ glycolaldehyde (s_0777) in the cytoplasm. glycoaldehyde transport, no gene assigned.
- guanine (s_0787) ⇌ guanine (s_0789) in the cytoplasm. guanine transport, no gene assigned.
- guanosine (s_0790) → guanosine (s_0792) in the cytoplasm. guanosine transport, no gene assigned.
- 3-hydroxy-3-methylglutaryl-CoA (s_0218) ⇌ 3-hydroxy-3-methylglutaryl-CoA (s_0221) in the cytoplasm. hydroxymethylglutaryl-CoA transport, no gene assigned.
- indol-3-ylacetaldehyde (s_0850) ⇌ indol-3-ylacetaldehyde (s_0852) in the cytoplasm. indole-3-acetaldehyde transport, no gene assigned.
- indole-3-acetate (s_0853) ⇌ indole-3-acetate (s_0854) in the cytoplasm. indole-3-acetate transport, no gene assigned.
- isoamylol (s_0929) ⇌ isoamylol (s_0931) in the cytoplasm. isoamyl alcohol transport, no gene assigned.
- isobutanol (s_0932) ⇌ isobutanol (s_0934) in the cytoplasm. isobutyl alcohol transport, no gene assigned.
- L-alanine (s_0957) → L-alanine (s_0955) in the cytoplasm. L-alanine transport, no gene assigned.
- erythro-4-hydroxy-L-glutamic acid (s_0677) ⇌ erythro-4-hydroxy-L-glutamic acid (s_0678) in the cytoplasm. L-erythro-4-hydroxyglutamate transport, no gene assigned.
- L-isoleucine (s_1018) → L-isoleucine (s_1016) in the cytoplasm. L-isoleucine transport, no gene assigned.
- L-proline (s_1035) ⇌ L-proline (s_1037) in the cytoplasm. L-proline transport, no gene assigned.
- L-methionine (s_1031) → L-methionine (s_1029) in the cytoplasm. methionine transport, encoded by GNP1.
- ammonium (s_0419) ⇌ ammonium (s_0421) in the cytoplasm. NH3 transport, no gene assigned.
- oxygen (s_1275) ⇌ oxygen (s_1278) in the cytoplasm. O2 transport, no gene assigned.
- pantetheine 4'-phosphate (s_1307) ⇌ pantetheine 4'-phosphate (s_1308) in the cytoplasm. panthetheine 4'-phosphate transport, no gene assigned.
- phenylacetaldehyde (s_1318) ⇌ phenylacetaldehyde (s_1320) in the cytoplasm. phenylacetaldehyde transport, no gene assigned.
- L-phenylalanine (s_1032) → L-phenylalanine (s_1034) in the cytoplasm. phenylalanine transport, no gene assigned.
- protoporphyrinogen (s_1384) ⇌ protoporphyrinogen (s_1385) in the cytoplasm. protoporphyrinogen IX transport, no gene assigned.
- PRPP (s_1386) ⇌ PRPP (s_1387) in the cytoplasm. PRPP transport, no gene assigned.
- diphosphate (s_0633) ⇌ diphosphate (s_0636) in the cytoplasm. pyrophosphate transport, no gene assigned.
- quinolinate (s_1403) ⇌ quinolinate (s_1404) in the cytoplasm. quinolinate transport, no gene assigned.
- riboflavin (s_1405) → riboflavin (s_1407) in the cytoplasm. riboflavin transport, no gene assigned.
- S-adenosyl-L-homocysteine (s_1413) ⇌ S-adenosyl-L-homocysteine (s_1415) in the cytoplasm. S-adenosyl-L-homocysteine transport, no gene assigned.
- L-serine (s_1039) ⇌ L-serine (s_1042) in the cytoplasm. serine transport, encoded by GNP1.
- L-threonine (s_1045) → L-threonine (s_1047) in the cytoplasm. threonine transport, encoded by GNP1.
- L-tryptophan (s_1048) → L-tryptophan (s_1050) in the cytoplasm. tryptophan transport, no gene assigned.
- tryptophol (s_1529) ⇌ tryptophol (s_1531) in the cytoplasm. tryptophol transport, no gene assigned.
- L-tyrosine (s_1051) → L-tyrosine (s_1053) in the cytoplasm. tyrosine transport, no gene assigned.
- L-valine (s_1056) ⇌ L-valine (s_1058) in the cytoplasm. valine transport, no gene assigned.
- H2O (s_0803) ⇌ H2O (s_0807) in the cytoplasm. water diffusion, no gene assigned.
- H+ (s_0794) → H+ (s_0799) in the cytoplasm. proton leak, no gene assigned.
- heme a (s_0811) ⇌ heme a (s_3714) in the cytoplasm. heme a transport, no gene assigned.
- N-acetyl-L-glutamate (s_4173) ⇌ N-acetyl-L-glutamate (s_1192) in the cytoplasm. N-acetyl-L-glutamate transport, no gene assigned. added after the Biolog update (PR #149); N-acetyl-L-glutamate_N Source
- H+ (s_0794) + nicotinate (s_1219) ⇌ H+ (s_0799) + nicotinate (s_1221) in the cytoplasm. nicotinate transport, no gene assigned.
- ATP + H2O + propionyl-CoA → ADP + H+ + phosphate + propionyl-CoA in the cytoplasm. propionyl-CoA transport, no gene assigned. added after Gapfilling (PR #185); unknown transporter
- oleate (s_1260) ⇌ oleate (s_3677) in the cytoplasm. oleate transport, no gene assigned.
- L-glutamine (s_0999) ⇌ L-glutamine (s_3755) in the cytoplasm. L-glutamine transport, no gene assigned.
- O-acetyl-L-serine (s_1234) ⇌ O-acetyl-L-serine (s_3905) in the cytoplasm. O-acetyl-L-serine transport, no gene assigned.
- hydrogen sulfide (s_0841) ⇌ hydrogen sulfide (s_3906) in the cytoplasm. hydrogen sulfide transport, no gene assigned.
- H+ (s_0794) + L-cysteinylglycine (s_0983) ⇌ H+ (s_0799) + L-cysteinylglycine (s_3925) in the cytoplasm. L-cysteinylglycine transport, no gene assigned.
- thiosulfate (s_4113) ⇌ thiosulfate (s_4010) in the cytoplasm. thiosulfate transport, no gene assigned.
- sulphite (s_1469) ⇌ sulphite (s_4011) in the cytoplasm. sulphite transport, no gene assigned.
- ethyl hexanoate (s_4212) ⇌ ethyl hexanoate (s_4221) in the cytoplasm. ethyl hexanoate transport, mitochondrial, no gene assigned. added for FA ester pathways (PR #190)
- ethyl octanoate (s_4214) ⇌ ethyl octanoate (s_4222) in the cytoplasm. ethyl octanoate transport, mitochondrial, no gene assigned. added for FA ester pathways (PR #190)
- ethyl butanoate (s_4216) ⇌ ethyl butanoate (s_4223) in the cytoplasm. ethyl butanoate transport, mitochondrial, no gene assigned. added for FA ester pathways (PR #190)
- hexyl acetate (s_4218) → hexyl acetate (s_4224) in the cytoplasm. hexyl acetate transport, mitochondrial, no gene assigned. added for FA ester pathways (PR #190)
- ethyl decanoate (s_4220) → ethyl decanoate (s_4225) in the cytoplasm. ethyl decanoate transport, mitochondrial, no gene assigned. added for FA ester pathways (PR #190)
- ethyl acetate (s_4231) → ethyl acetate (s_0685) in the cytoplasm. ethyl acetate transport, mitochondrial, no gene assigned. added for FA ester pathways (PR #190)
- propanol (s_4235) ⇌ propanol (s_4233) in the cytoplasm. 1-propyl alcohol transport, mitochondrial, no gene assigned. added for FA ester pathways (PR #190)
- methionol (s_4241) ⇌ methionol (s_4239) in the cytoplasm. methionol transport, mitochondrial, no gene assigned. added for FA ester pathways (PR #190)
- tyrosol (s_4247) ⇌ tyrosol (s_4245) in the cytoplasm. tyrosol transport, mitochondrial, no gene assigned. added for FA ester pathways (PR #190)
- ethyl propionate (s_4253) ⇌ ethyl propionate (s_4261) in the cytoplasm. ethyl propionate transport, mitochondrial, no gene assigned. added for FA ester pathways (PR #190)
- H+ (s_0794) + polyphosphate (s_4018) ⇌ H+ (s_0799) + polyphosphate (s_4291) in the cytoplasm. polyphosphate transport, c-m, no gene assigned. Volatile esters and polyphosphate curation (PR #337)